SRR9275557.asm1 (Gibbons-Lab/2021_microbiome_course_data): Pyrimidine metabolism
Organism: an organism or community that the file does not name
5 reactions and 3 genes.
The model file names no subsystems; reactions are grouped by the subsystem or pathway that their identifiers have in BiGG, VMH, KEGG or MetaCyc, so a group may be only a fragment of its pathway.

1. DCMP deaminase, EC 3.5.4.12
   DCMP + H2O + H+ => DUMP + Ammonium  (cytosol)
   Rhea 22924, 22925; KEGG R01663; MetaNetX MNXR97185

2. DCTP deaminase, EC 3.5.4.13
   CTP + H2O + H+ => Ammonium + UTP  (cytosol)
   Genes: k141_13_2
   Rhea 30335, 30336; KEGG R00568; MetaNetX MNXR97202

3. RNTR4_2
   Reduced FMN + UTP => DUTP + FMN C17H19N4O9P + H2O  (cytosol)
   Genes: k141_17_11

4. Pyruvate kinase(5), EC 2.7.1.40
   H+ + IDP + Phosphoenolpyruvate => ITP + Pyruvate  (cytosol)
   Genes: k141_55_140
   KEGG R00724; MetaNetX MNXR103374

5. RNTR3_2
   CTP + Reduced FMN => DCTP + FMN C17H19N4O9P + H2O  (cytosol)
   Genes: k141_17_11